One subsystem of 1261636.0 (lanl/friendlyNets), a genome-scale metabolic model of Anaerostipes sp. 494a: 21 reactions and 18 genes.
The model file names no subsystems; reactions are grouped by the subsystem or pathway that their identifiers have in BiGG, VMH, KEGG or MetaCyc, so a group may be only a fragment of its pathway.

1. ATP:shikimate 3-phosphotransferase, EC 2.7.1.71
   Shikimate + ATP → 3-phosphoshikimate + ADP + H+  (cytosol)
   Genes: WP_075758536.1 or WP_075759644.1

2. Phosphoenolpyruvate:3-phosphoshikimate 5-O-(1-carboxyvinyl)-transferase, EC 2.5.1.19
   Phosphoenolpyruvate + 3-phosphoshikimate ⇌ Phosphate + 5-O--1-Carboxyvinyl-3-phosphoshikimate  (cytosol)
   Genes: WP_075760371.1

3. 5-O-(1-Carboxyvinyl)-3-phosphoshikimate phosphate-lyase (chorismate-forming), EC 4.2.3.5
   5-O--1-Carboxyvinyl-3-phosphoshikimate → Phosphate + Chorismate  (cytosol)
   Genes: WP_075759128.1

4. Chorismate pyruvate-lyase (amino-accepting), EC 4.1.3.27
   Chorismate + L-Glutamine → Anthranilate + Pyruvate + L-Glutamate + H+  (cytosol)
   Genes: WP_075759168.1

5. N-(5-Phospho-D-ribosyl)anthranilate:pyrophosphate phosphoribosyl-transferase, EC 2.4.2.18
   Anthranilate + PRPP → PPi + H+ + N-5-phosphoribosyl-anthranilate  (cytosol)
   Genes: WP_075759167.1

6. N-(5-Phospho-beta-D-ribosyl)anthranilate ketol-isomerase, EC 5.3.1.24
   N-5-phosphoribosyl-anthranilate ⇌ 1-(2-carboxyphenylamino)-1-deoxyribulose 5-phosphate  (cytosol)
   Genes: WP_075759165.1

7. 1-(2-Carboxyphenylamino)-1-deoxy-D-ribulose-5-phosphate carboxy-lyase(cyclizing), EC 4.1.1.48
   H+ + 1-(2-carboxyphenylamino)-1-deoxyribulose 5-phosphate → H2O + CO2 + Indoleglycerol phosphate  (cytosol)
   Genes: WP_075759166.1

8. (1S,2R)-1-C-(indol-3-yl)glycerol 3-phosphate D-glyceraldehyde-3-phosphate-lyase, EC 4.1.2.8, 4.2.1.20
   Indoleglycerol phosphate ⇌ Glyceraldehyde3-phosphate + indol  (cytosol)
   Genes: WP_075759164.1 and WP_075759163.1

9. L-serine hydro-lyase (adding indole; L-tryptophan-forming), EC 4.2.1.122, 4.2.1.20
   L-Serine + indol → L-Tryptophan + H2O  (cytosol)
   Genes: WP_075759164.1 and WP_075759163.1

10. Chorismate pyruvatemutase, EC 5.4.99.5
   Chorismate → Prephenate  (cytosol)
   Genes: WP_075758536.1 or WP_075760286.1 or WP_075760286.1

11. Prephenate:NAD+ oxidoreductase(decarboxylating), EC 1.3.1.12
   NAD + Prephenate → NADH + p-hydroxyphenylpyruvate + CO2  (cytosol)
   Genes: WP_075760371.1 or WP_075760370.1

12. Prephenate:NADP+ oxidoreductase(decarboxylating), EC 1.3.1.13
   NADP + Prephenate → NADPH + CO2 + p-hydroxyphenylpyruvate  (cytosol)
   Genes: WP_075760370.1

13. prephenate hydro-lyase (decarboxylating; phenylpyruvate-forming), EC 4.2.1.51, 4.2.1.91
   H+ + Prephenate → Phenylpyruvate + H2O + CO2  (cytosol)
   Genes: WP_075758536.1 or WP_075760286.1 or WP_075760286.1

14. chorismate pyruvate-lyase (amino-accepting; anthranilate-forming), EC 4.1.3.27
   NH3 + Chorismate → H2O + Pyruvate + H+ + Anthranilate  (cytosol)
   Genes: WP_075759168.1

15. Shikimate:NADP+ 3-oxidoreductase, EC 1.1.1.25, 1.1.1.282
   NADP + Shikimate ⇌ 3-Dehydroshikimate + NADPH + H+  (cytosol)
   Genes: WP_075758527.1 or WP_075758394.1

16. shikimate:NAD+ 3-oxidoreductase, EC 1.1.1.-, 1.1.1.282
   NAD + Shikimate ⇌ NADH + H+ + 3-Dehydroshikimate  (cytosol)
   Genes: WP_075758527.1 or WP_075758394.1

17. L-quinate:NAD+ 3-oxidoreductase, EC 1.1.1.24, 1.1.1.282
   Quinate + NAD ⇌ NADH + H+ + 5-Dehydroquinate  (cytosol)
   Genes: WP_075758527.1 or WP_075758394.1

18. 3-Dehydroquinate hydro-lyase, EC 4.2.1.10
   5-Dehydroquinate → H2O + 3-Dehydroshikimate  (cytosol)
   Genes: WP_075758529.1

19. L-quinate:NADP+ 3-oxidoreductase, EC 1.1.1.282
   NADP + Quinate ⇌ NADPH + H+ + 5-Dehydroquinate  (cytosol)
   Genes: WP_075758527.1 or WP_075758394.1

20. Phosphoenolpyruvate:D-erythrose-4-phosphate C-(1-carboxyvinyl)transferase (phosphate hydrolysing, 2-carboxy-2-oxoethyl-forming), EC 2.5.1.54, 4.1.2.15
   H2O + Phosphoenolpyruvate + D-Erythrose4-phosphate → Phosphate + DAHP  (cytosol)
   Genes: WP_075759141.1 and WP_075759536.1

21. 2-Dehydro-3-deoxy-D-arabino-heptonate 7-phosphate phosphate-lyase (cyclyzing), EC 4.2.3.4
   DAHP → 5-Dehydroquinate + Phosphate  (cytosol)
   Genes: WP_192846112.1

Genes: WP_075759164.1, WP_075759163.1, WP_075758536.1, WP_075759644.1, WP_075760371.1, WP_075760370.1, WP_192846112.1, WP_075759168.1, WP_075760286.1, WP_075758527.1, WP_075758394.1, WP_075759128.1, WP_075759165.1, WP_075759167.1, WP_075758529.1, WP_075759141.1, WP_075759536.1, WP_075759166.1

Subsystem: Phenylalanine, tyrosine and tryptophan biosynthesis